N-Glycan Degradation in Bifidobacterium breve DSM 20213 = JCM 1192
Subsystem of Bifidobacterium breve DSM 20213 (Lishijiagg/GEM_for_AI_training), a genome-scale metabolic model of Bifidobacterium breve DSM 20213 = JCM 1192. It holds 4 reactions and 8 genes.
The model file names no subsystems; reactions are grouped by the subsystem or pathway that their identifiers have in BiGG, VMH, KEGG or MetaCyc, so a group may be only a fragment of its pathway.

reaction | equation | compartment | EC | gene rule | PMID
D-Galactosyl-N-acetyl-D-galactosaminyl-(N-acetylneuraminyl)-D- galactosyl-D-glucosylceramide galactohydrolase | Ganglioside GM1 + H2O <-> N-Acetyl-D-galactosaminyl-1,4-beta-N-acetylneuraminyl-2,3-alpha-D- galactosyl-1,4-beta-D-glucosylceramide + D-Galactose | cytosol | - | BBBR_RS02315 or BBBR_RS01870 or BBBR_RS08450 or BBBR_RS00050 or BBBR_RS07885 or BBBR_RS00050 or BBBR_RS01870 or BBBR_RS07885 or BBBR_RS02315 | -
Acylneuraminyl hydrolase | N-acetylneuraminate + GT1b <-> GQ1 + H2O | cytosol | - | BBBR_RS07480 or BBBR_RS09740 or BBBR_RS08450 | -
Acylneuraminyl hydrolase | N-acetylneuraminate + D-galactosyl-N-acylsphingosine + H+ <-> N-Acetylneuraminyl-Galactosylceramide + H2O | cytosol | - | BBBR_RS07480 or BBBR_RS09740 or BBBR_RS08450 | -
1-beta-Aspartyl-N-acetyl-D-glucosaminylamine L-asparaginohydrolase | N4-(Acetyl-Beta-D-glucosaminyl)Asparagine + H2O <-> N-acetyl-D-glucosamine + L-asparagine | cytosol | - | BBBR_RS02620 | -

Genes: BBBR_RS02315, BBBR_RS01870, BBBR_RS08450, BBBR_RS00050, BBBR_RS07885, BBBR_RS07480, BBBR_RS09740, BBBR_RS02620